Folate biosynthesis in Bifidobacterium dentium
Subsystem of 1689.18 (emmamglass/PATHGENN), a genome-scale metabolic model of Bifidobacterium dentium. It holds 12 reactions and 9 genes.
The model file names no subsystems; reactions are grouped by the subsystem or pathway that their identifiers have in BiGG, VMH, KEGG or MetaCyc, so a group may be only a fragment of its pathway.
Identifiers like lba:Lebu_1884 are KEGG genes, often of other species, which seem to stand in for this genome's matching genes.

1. Gtp 8,9-Hydrolase, EC 3.5.4.16
   H2O + GTP -> Formamidopyrimidine nucleoside triphosphate + H+  (cytosol)
   Genes: lba:Lebu_1884 or bde:BDP_0550

2. Formamidopyrimidine Nucleoside Triphosphate Amidohydrolase, EC 3.5.4.16
   H2O + Formamidopyrimidine nucleoside triphosphate <-> 2,5-Diaminopyrimidine nucleoside triphosphate + Formate + H+  (cytosol)
   Genes: lba:Lebu_1884 or bde:BDP_0550

3. 2,5-Diaminopyrimidine Nucleoside Triphosphate Mutase, EC 3.5.4.16
   2,5-Diaminopyrimidine nucleoside triphosphate <-> 2,5-Diamino-6-(5'-triphosphoryl-3',4'-trihydroxy-2'-oxopentyl)- amino-4-oxopyrimidine  (cytosol)
   Genes: lba:Lebu_1884 or bde:BDP_0550

4. 2-Amino-4-Hydroxy-6-(Erythro-1,2,3-Trihydroxypropyl) Dihydropteridine Triphosphate Hydrolase, EC 3.5.4.16
   2,5-Diamino-6-(5'-triphosphoryl-3',4'-trihydroxy-2'-oxopentyl)- amino-4-oxopyrimidine -> 7,8-Dihydroneopterin 3'-triphosphate + H2O  (cytosol)
   Genes: lba:Lebu_1884 or bde:BDP_0550

5. 2-Amino-4-Hydroxy-6-(Erythro-1,2,3-Trihydroxypropyl) Dihydropteridine Triphosphate Phosphohydrolase (Alkaline Optimum), EC 3.1.3.1
   3 H2O + 7,8-Dihydroneopterin 3'-triphosphate -> Dihydroneopterin + 3 Phosphate + 2 H+  (cytosol)
   Genes: bde:BDP_2181

6. Dihydroneopterin Aldolase, EC 4.1.2.25
   Dihydroneopterin <-> Glycolaldehyde + 6-hydroxymethyl dihydropterin  (cytosol)
   Genes: bde:BDP_0552

7. 2-Amino-4-hydroxy-6-hydroxymethyl-7,8-dihydropteridine:4-, EC 2.5.1.15
   6-hydroxymethyl dihydropterin + ABEE <-> H2O + Dihydropteroate  (cytosol)
   Genes: bde:BDP_0551

8. 7,8-dihydrofolate synthetase, EC 6.3.2.12, 6.3.2.17
   ATP + L-Glutamate + Dihydropteroate -> ADP + Phosphate + H+ + Dihydrofolate  (cytosol)
   Genes: bdn:BBDE_1449

9. 2-amino-4-hydroxy-6-hydroxymethyldihydropteridine diphosphokinase, EC 2.7.6.3
   ATP + 6-hydroxymethyl dihydropterin <-> AMP + 2 H+ + 2-Amino-4-hydroxy-6-hydroxymethyl-7-8-dihydropteridinediphosphate  (cytosol)
   Genes: bde:BDP_0552

10. (2-amino-4-hydroxy-7,8-dihydropteridin-6-yl)methyl-diphosphate:4-aminobenzoate 2-amino-4-hydroxydihydropteridine-6-methenyltransferase, EC 2.5.1.15
   ABEE + 2-Amino-4-hydroxy-6-hydroxymethyl-7-8-dihydropteridinediphosphate -> Dihydropteroate + PPi  (cytosol)
   Genes: bde:BDP_0551

11. Aminodeoxychorismate Synthase, EC 2.6.1.85
   L-Glutamine + Chorismate <-> ADC + L-Glutamate  (cytosol)
   Genes: rha:RHA1_ro06665 or bde:BDP_0037

12. Aminodeoxychorismate Lyase, EC 4.1.3.38
   ADC -> Pyruvate + H+ + ABEE  (cytosol)
   Genes: bde:BDP_0103